Pathway: Microbial metabolism in diverse environments - Actinomyces oris
KEGG pathway aos01120
Organism: Actinomyces oris (Prokaryotes > Bacteria > Actinomycetota > Actinomyces)
Projected from a reference pathway through KEGG orthologs, so not all of it need apply to this organism.
Class: Pathway map

Pentose phosphate pathway (Pentose phosphate cycle) (module M00004, complete in this genome)
1) beta-D-Glucose 6-phosphate <=> D-Glucono-1,5-lactone 6-phosphate. beta-D-Glucose 6-phosphate + NADP+ <=> D-Glucono-1,5-lactone 6-phosphate + NADPH + H+ (R02736, EC 1.1.1.363, 1.1.1.49). Catalysed by glucose-6-phosphate 1-dehydrogenase: AXE84_11180. Alternatively: beta-D-Glucose 6-phosphate + NAD+ <=> D-Glucono-1,5-lactone 6-phosphate + NADH + H+ (R10907, EC 1.1.1.363). Catalysed by glucose-6-phosphate 1-dehydrogenase: AXE84_11180.
2) D-Glucono-1,5-lactone 6-phosphate <=> 6-Phospho-D-gluconate. D-Glucono-1,5-lactone 6-phosphate + H2O <=> 6-Phospho-D-gluconate (R02035, EC 3.1.1.31). Catalysed by 6-phosphogluconolactonase: AXE84_11190.
3) 6-Phospho-D-gluconate <=> D-Ribulose 5-phosphate. 6-Phospho-D-gluconate + NADP+ <=> D-Ribulose 5-phosphate + CO2 + NADPH + H+ (R01528, EC 1.1.1.44). Catalysed by 6-phosphogluconate dehydrogenase: AXE84_11175. Alternatively: 6-Phospho-D-gluconate + NAD+ <=> D-Ribulose 5-phosphate + CO2 + NADH + H+ (R10221, EC 1.1.1.343). Catalysed by 6-phosphogluconate dehydrogenase: AXE84_11175.
4) D-Ribulose 5-phosphate <=> D-Xylulose 5-phosphate (R01529, EC 5.1.3.1). Catalysed by ribulose-phosphate 3-epimerase: AXE84_10950.
5) From the product of step 3: D-Ribulose 5-phosphate <=> D-Ribose 5-phosphate. D-Ribose 5-phosphate <=> D-Ribulose 5-phosphate (R01056, EC 5.3.1.6). Catalysed by ribose 5-phosphate isomerase B: AXE84_06950, AXE84_06960, AXE84_08835.
6) D-Ribose 5-phosphate + D-Xylulose 5-phosphate <=> Sedoheptulose 7-phosphate + D-Glyceraldehyde 3-phosphate. Sedoheptulose 7-phosphate + D-Glyceraldehyde 3-phosphate <=> D-Ribose 5-phosphate + D-Xylulose 5-phosphate (R01641, EC 2.2.1.1). Catalysed by transketolase: AXE84_02400.
7) Sedoheptulose 7-phosphate + D-Glyceraldehyde 3-phosphate <=> D-Erythrose 4-phosphate + D-Fructose 6-phosphate (R08575, EC 2.2.1.2). Catalysed by transaldolase: AXE84_01670.
8) D-Erythrose 4-phosphate + D-Xylulose 5-phosphate <=> D-Fructose 6-phosphate + D-Glyceraldehyde 3-phosphate. D-Fructose 6-phosphate + D-Glyceraldehyde 3-phosphate <=> D-Erythrose 4-phosphate + D-Xylulose 5-phosphate (R01067, EC 2.2.1.1). Catalysed by transketolase: AXE84_02400.
9) D-Fructose 6-phosphate <=> alpha-D-Glucose 6-phosphate. alpha-D-Glucose 6-phosphate <=> D-Fructose 6-phosphate (R13199, EC 5.3.1.9). Catalysed by glucose-6-phosphate isomerase: AXE84_11225.
10) alpha-D-Glucose 6-phosphate <=> beta-D-Glucose 6-phosphate (R02739, EC 5.1.3.15, 5.3.1.9). Catalysed by glucose-6-phosphate 1-epimerase: AXE84_11590; glucose-6-phosphate isomerase: AXE84_11225.

Phosphate acetyltransferase-acetate kinase pathway, acetyl-CoA => acetate (module M00579, complete in this genome)
1) Acetyl-CoA <=> Acetyl phosphate. Acetyl-CoA + Orthophosphate <=> CoA + Acetyl phosphate (R00230, EC 2.3.1.8). Catalysed by phosphate acetyltransferase: AXE84_01725.
2) Acetyl phosphate <=> Acetate. ATP + Acetate <=> ADP + Acetyl phosphate (R00315, EC 2.7.2.1). Catalysed by acetate kinase: AXE84_01730.

Reductive pentose phosphate cycle (Calvin cycle) (module M00165, partly present)
1) CO2 + D-Ribulose 1,5-bisphosphate <=> 3-Phospho-D-glycerate. Reaction R00024. No gene is listed for this step.
2) 3-Phospho-D-glycerate <=> 3-Phospho-D-glyceroyl phosphate. ATP + 3-Phospho-D-glycerate <=> ADP + 3-Phospho-D-glyceroyl phosphate (R01512, EC 2.7.2.3). Catalysed by phosphoglycerate kinase: pgk (AXE84_11280).
3) 3-Phospho-D-glyceroyl phosphate <=> D-Glyceraldehyde 3-phosphate. D-Glyceraldehyde 3-phosphate + Orthophosphate + NAD+ <=> 3-Phospho-D-glyceroyl phosphate + NADH + H+ (R01061, EC 1.2.1.12). Catalysed by glyceraldehyde 3-phosphate dehydrogenase (phosphorylating): AXE84_00325, AXE84_11285.
4) D-Glyceraldehyde 3-phosphate <=> Glycerone phosphate (R01015, EC 5.3.1.1). Catalysed by triosephosphate isomerase (TIM): AXE84_11275.
5) D-Glyceraldehyde 3-phosphate + Glycerone phosphate <=> D-Fructose 1,6-bisphosphate. D-Fructose 1,6-bisphosphate <=> Glycerone phosphate + D-Glyceraldehyde 3-phosphate (R01068, EC 4.1.2.13). Catalysed by fructose-bisphosphate aldolase, class II: AXE84_03280.
6) D-Fructose 1,6-bisphosphate <=> D-Fructose 6-phosphate. Reaction R00762. No gene is listed for this step.
7) D-Fructose 6-phosphate + D-Glyceraldehyde 3-phosphate <=> D-Erythrose 4-phosphate + D-Xylulose 5-phosphate. Reaction R01067 (AXE84_02400), as in step 8 of module M00004.
8) D-Erythrose 4-phosphate + Glycerone phosphate <=> Sedoheptulose 1,7-bisphosphate. Sedoheptulose 1,7-bisphosphate <=> Glycerone phosphate + D-Erythrose 4-phosphate (R01829, EC 4.1.2.13). Catalysed by fructose-bisphosphate aldolase, class II: AXE84_03280.
9) From the product of step 7: D-Erythrose 4-phosphate + D-Fructose 6-phosphate <=> Sedoheptulose 7-phosphate + D-Glyceraldehyde 3-phosphate. Reaction R08575 (AXE84_01670), as in step 7 of module M00004.
10) From the product of step 8: Sedoheptulose 1,7-bisphosphate <=> Sedoheptulose 7-phosphate. Reaction R01845. No gene is listed for this step.
11) Sedoheptulose 7-phosphate + D-Glyceraldehyde 3-phosphate <=> D-Ribose 5-phosphate + D-Xylulose 5-phosphate. Reaction R01641 (AXE84_02400), as in step 6 of module M00004.
12) D-Ribose 5-phosphate <=> D-Ribulose 5-phosphate. Reaction R01056 (AXE84_06950, AXE84_06960, AXE84_08835), as in step 5 of module M00004.
13) From the product of step 11: D-Xylulose 5-phosphate <=> D-Ribulose 5-phosphate. Reaction R01529 (AXE84_10950), as in step 4 of module M00004.
14) D-Ribulose 5-phosphate <=> D-Ribulose 1,5-bisphosphate. Reaction R01523. No gene is listed for this step.

Reductive citrate cycle (Arnon-Buchanan cycle) (module M00173, partly present)
1) Acetyl-CoA <=> Pyruvate. Reaction R01196 or R10866. No gene is listed for this step.
2) Pyruvate <=> Phosphoenolpyruvate. ATP + Pyruvate + Orthophosphate <=> AMP + Phosphoenolpyruvate + Diphosphate (R00206, EC 2.7.9.1). Catalysed by pyruvate, orthophosphate dikinase: AXE84_06910.
3) Phosphoenolpyruvate <=> Oxaloacetate. Reaction R00345. No gene is listed for this step.
4) Oxaloacetate <=> (S)-Malate. (S)-Malate + NAD+ <=> Oxaloacetate + NADH + H+ (R00342, EC 1.1.1.37). Catalysed by malate dehydrogenase: AXE84_08505.
5) (S)-Malate <=> Fumarate. (S)-Malate <=> Fumarate + H2O (R01082, EC 4.2.1.2). Catalysed by fumarate hydratase, class II: fumC (AXE84_01050).
6) Fumarate <=> Succinate. Quinone + Succinate <=> Hydroquinone + Fumarate (R02164, EC 1.3.5.1). Catalysed by succinate dehydrogenase flavoprotein subunit: sdhA (AXE84_01890), sdhA (AXE84_07215); succinate dehydrogenase iron-sulfur subunit: AXE84_01885, AXE84_07210; succinate dehydrogenase cytochrome b subunit: AXE84_01895, AXE84_07220.
7) Succinate <=> Succinyl-CoA. ATP + Succinate + CoA <=> ADP + Orthophosphate + Succinyl-CoA (R00405, EC 6.2.1.5). Catalysed by succinyl-CoA synthetase alpha subunit: AXE84_08465; succinyl-CoA synthetase beta subunit: AXE84_08460.
8) Succinyl-CoA <=> 2-Oxoglutarate. Reaction R01197. No gene is listed for this step.
9) 2-Oxoglutarate <=> Isocitrate. Isocitrate + NADP+ <=> 2-Oxoglutarate + CO2 + NADPH + H+ (R00267, EC 1.1.1.42). Catalysed by isocitrate dehydrogenase: AXE84_08260.
10) Isocitrate <=> cis-Aconitate. Isocitrate <=> cis-Aconitate + H2O (R01900, EC 4.2.1.3). Catalysed by aconitate hydratase: acnA (AXE84_11695).
11) cis-Aconitate <=> Citrate. Citrate <=> cis-Aconitate + H2O (R01325, EC 4.2.1.3). Catalysed by aconitate hydratase: acnA.
12) Citrate <=> (3S)-Citryl-CoA. Reaction R01322. No gene is listed for this step.
13) (3S)-Citryl-CoA <=> Oxaloacetate + Acetyl-CoA. Reaction R00354. No gene is listed for this step.

Denitrification, nitrate => nitrogen (module M00529, partly present)
1) Nitrate <=> Nitrite. Nitrite + Acceptor + H2O <=> Nitrate + Reduced acceptor (R00798, EC 1.7.99.-). Catalysed by nitrate reductase / nitrite oxidoreductase, alpha subunit: AXE84_08180; nitrate reductase / nitrite oxidoreductase, beta subunit: narY (AXE84_08175); nitrate reductase gamma subunit: AXE84_08165.
2) Nitrite <=> Nitric oxide. Nitric oxide + H2O + Ferricytochrome c <=> Nitrite + Ferrocytochrome c + H+ (R00783, EC 1.7.2.1). Catalysed by nitrite reductase (NO-forming): AXE84_08235, AXE84_08240. Alternatively: Nitric oxide + H2O + Oxidized azurin <=> Nitrite + Reduced azurin + H+ (R00785, EC 1.7.2.1). Catalysed by nitrite reductase (NO-forming): AXE84_08235, AXE84_08240.
3) Nitric oxide <=> Nitrous oxide. 2 Nitric oxide + 2 Ferrocytochrome c + 2 H+ <=> Nitrous oxide + 2 Ferricytochrome c + H2O (R00294, EC 1.7.2.5). Catalysed by nitric oxide reductase subunit B: AXE84_09440.
4) Nitrous oxide <=> Nitrogen. Reaction R02804. No gene is listed for this step.

Assimilatory sulfate reduction, sulfate => H2S (module M00176, partly present)
1) Sulfate <=> Adenylyl sulfate. ATP + Sulfate <=> Diphosphate + Adenylyl sulfate (R00529, EC 2.7.7.4). Catalysed by sulfate adenylyltransferase subunit 1: AXE84_09025; sulfate adenylyltransferase subunit 2: AXE84_09030.
2) Adenylyl sulfate <=> 3'-Phosphoadenylyl sulfate. Reaction R00509. No gene is listed for this step.
3) 3'-Phosphoadenylyl sulfate <=> Sulfite. Thioredoxin + 3'-Phosphoadenylyl sulfate <=> Thioredoxin disulfide + Sulfite + Adenosine 3',5'-bisphosphate (R02021, EC 1.8.4.8). Catalysed by phosphoadenosine phosphosulfate reductase: AXE84_09035.
4) Sulfite <=> Hydrogen sulfide. Hydrogen sulfide + 6 Oxidized ferredoxin + 3 H2O <=> Sulfite + 6 Reduced ferredoxin + 6 H+ (R00859, EC 1.8.7.1). Catalysed by sulfite reductase (ferredoxin): AXE84_09040.

Further reactions
  Acetyl-CoA <=> Malonyl-CoA. ATP + Acetyl-CoA + HCO3- <=> ADP + Orthophosphate + Malonyl-CoA (R00742, EC 6.4.1.2). Catalysed by acetyl-CoA/propionyl-CoA/long-chain acyl-CoA carboxylase, biotin carboxylase, biotin carboxyl carrier protein: AXE84_10955.
  Propanoyl-CoA <=> (S)-Methylmalonyl-CoA. ATP + Propanoyl-CoA + HCO3- <=> ADP + Orthophosphate + (S)-Methylmalonyl-CoA (R01859, EC 6.4.1.3). Catalysed by propionyl-CoA carboxylase beta subunit: AXE84_10960; acetyl-CoA/propionyl-CoA/long-chain acyl-CoA carboxylase, biotin carboxylase, biotin carboxyl carrier protein: AXE84_10955.
  Isocitrate <=> Oxalosuccinate. Isocitrate + NADP+ <=> Oxalosuccinate + NADPH + H+ (R01899, EC 1.1.1.42). Catalysed by isocitrate dehydrogenase: AXE84_08260.
  Oxalosuccinate <=> 2-Oxoglutarate. Oxalosuccinate <=> 2-Oxoglutarate + CO2 (R00268, EC 1.1.1.42). Catalysed by isocitrate dehydrogenase: AXE84_08260.
  2-Oxoglutarate <=> L-Glutamate. L-Glutamate + NADP+ + H2O <=> 2-Oxoglutarate + Ammonia + NADPH + H+ (R00248, EC 1.4.1.3, 1.4.1.4). Catalysed by glutamate dehydrogenase (NAD(P)+): AXE84_02555; glutamate dehydrogenase (NADP+): AXE84_03100.
  5-Aminopentanoate <=> 5-Oxopentanoate. 5-Aminopentanoate + 2-Oxoglutarate <=> 5-Oxopentanoate + L-Glutamate (R02274, EC 2.6.1.48). Catalysed by 4-aminobutyrate aminotransferase / (S)-3-amino-2-methylpropionate transaminase / 5-aminovalerate transaminase: AXE84_02550.
  5-Oxopentanoate <=> Glutarate. 5-Oxopentanoate + NAD+ + H2O <=> Glutarate + NADH + H+ (R02401, EC 1.2.1.20). Catalysed by succinate-semialdehyde dehydrogenase / glutarate-semialdehyde dehydrogenase: AXE84_02560.
  Glycine <=> L-Serine. 5,10-Methylenetetrahydrofolate + Glycine + H2O <=> Tetrahydrofolate + L-Serine (R00945, EC 2.1.2.1). Catalysed by glycine hydroxymethyltransferase: AXE84_01315.
  D-Glycerate <=> 2-Phospho-D-glycerate. D-Glycerate + ATP <=> 2-Phospho-D-glycerate + ADP (R08572, EC 2.7.1.165). Catalysed by glycerate 2-kinase: AXE84_10195.
  2-Phospho-D-glycerate <=> Phosphoenolpyruvate. 2-Phospho-D-glycerate <=> Phosphoenolpyruvate + H2O (R00658, EC 4.2.1.11). Catalysed by enolase 1/2/3: eno (AXE84_06535).
  Formate + Tetrahydrofolate <=> 10-Formyltetrahydrofolate. Tetrahydrofolate + Formate + ATP <=> ADP + Orthophosphate + 10-Formyltetrahydrofolate (R00943, EC 6.3.4.3). Catalysed by formate--tetrahydrofolate ligase: AXE84_00360.
  10-Formyltetrahydrofolate <=> 5,10-Methenyltetrahydrofolate. 5,10-Methenyltetrahydrofolate + H2O <=> 10-Formyltetrahydrofolate + H+ (R01655, EC 3.5.4.9). Catalysed by methylenetetrahydrofolate dehydrogenase (NADP+) / methenyltetrahydrofolate cyclohydrolase: AXE84_01310.
  5,10-Methenyltetrahydrofolate <=> 5,10-Methylenetetrahydrofolate. 5,10-Methylenetetrahydrofolate + NADP+ <=> 5,10-Methenyltetrahydrofolate + NADPH (R01220, EC 1.5.1.5). Catalysed by methylenetetrahydrofolate dehydrogenase (NADP+) / methenyltetrahydrofolate cyclohydrolase: AXE84_01310.
  5,10-Methylenetetrahydrofolate <=> 5-Methyltetrahydrofolate. 5-Methyltetrahydrofolate + NAD+ <=> 5,10-Methylenetetrahydrofolate + NADH + H+ (R07168, EC 1.5.1.54). Catalysed by methylenetetrahydrofolate reductase (NADH): AXE84_09700.
  (2R)-3-Sulfolactate <=> 3-Sulfopyruvate. (2R)-3-Sulfolactate + NAD+ <=> 3-Sulfopyruvate + NADH + H+ (R07136, EC 1.1.1.37). Catalysed by malate dehydrogenase: AXE84_08505.
  L-Aspartate <=> 4-Phospho-L-aspartate. ATP + L-Aspartate <=> ADP + 4-Phospho-L-aspartate (R00480, EC 2.7.2.4). Catalysed by aspartate kinase: AXE84_04035.
  4-Phospho-L-aspartate <=> L-Aspartate 4-semialdehyde. L-Aspartate 4-semialdehyde + Orthophosphate + NADP+ <=> 4-Phospho-L-aspartate + NADPH + H+ (R02291, EC 1.2.1.11). Catalysed by aspartate-semialdehyde dehydrogenase: AXE84_04030.
  3-Oxopropanoate <=> Acetyl-CoA. 3-Oxopropanoate + CoA + NAD+ <=> Acetyl-CoA + CO2 + NADH + H+ (R00705, EC 1.2.1.18, 1.2.1.27). Catalysed by malonate-semialdehyde dehydrogenase (acetylating) / methylmalonate-semialdehyde dehydrogenase: AXE84_01640.
  3-Oxopropanoate <=> Acetyl-CoA. 3-Oxopropanoate + CoA + NADP+ <=> Acetyl-CoA + CO2 + NADPH + H+ (R00706, EC 1.2.1.18). Catalysed by malonate-semialdehyde dehydrogenase (acetylating) / methylmalonate-semialdehyde dehydrogenase: AXE84_01640.
  D-Fructose 6-phosphate <=> D-Fructose 1,6-bisphosphate. ATP + D-Fructose 6-phosphate <=> ADP + D-Fructose 1,6-bisphosphate (R00756, EC 2.7.1.11). Catalysed by 6-phosphofructokinase 1: AXE84_08455; ATP-dependent phosphofructokinase / diphosphate-dependent phosphofructokinase: AXE84_11085.
  Nitrate <=> Nitrite. Nitrate + Hydroquinone <=> Nitrite + Quinone + H2O (R09497, EC 1.7.5.1). Catalysed by nitrate reductase / nitrite oxidoreductase, alpha subunit: AXE84_08180; nitrate reductase / nitrite oxidoreductase, beta subunit: narY; nitrate reductase gamma subunit: AXE84_08165.
  Thiosulfate <=> Tetrathionate. 2 Thiosulfate + Decylubiquinone <=> Tetrathionate + Decylubiquinol (R07177, EC 1.8.5.2). Catalysed by thiosulfate dehydrogenase (quinone) large subunit: AXE84_00930.
  (Z)-But-2-ene-1,2,3-tricarboxylate <=> (2S,3R)-3-Hydroxybutane-1,2,3-tricarboxylate. (2S,3R)-3-Hydroxybutane-1,2,3-tricarboxylate <=> (Z)-But-2-ene-1,2,3-tricarboxylate + H2O (R04425, EC 4.2.1.99). Catalysed by aconitate hydratase A / 2-methylisocitrate dehydratase: acnA.
  Pyruvate <=> Phosphoenolpyruvate. ATP + Pyruvate <=> ADP + Phosphoenolpyruvate (R00200, EC 2.7.1.40). Catalysed by pyruvate kinase: AXE84_11420.
  Pyruvate <=> Acetyl-CoA. Pyruvate + CoA + NAD+ <=> Acetyl-CoA + CO2 + NADH + H+ (R00209, EC 1.2.1.104). Catalysed by pyruvate dehydrogenase E1 component: AXE84_10290; dihydrolipoyl dehydrogenase: AXE84_10455; pyruvate dehydrogenase E2 component (dihydrolipoyllysine-residue acetyltransferase): AXE84_10450.
  Pyruvate <=> Acetyl-CoA. Acetyl-CoA + Formate <=> CoA + Pyruvate (R00212, EC 2.3.1.54). Catalysed by formate C-acetyltransferase: AXE84_10485.
  Succinate semialdehyde <=> Succinate. Succinate semialdehyde + NAD+ + H2O <=> Succinate + NADH + H+ (R00713, EC 1.2.1.16). Catalysed by succinate-semialdehyde dehydrogenase / glutarate-semialdehyde dehydrogenase: AXE84_02560.
  Succinate semialdehyde <=> Succinate. Succinate semialdehyde + NADP+ + H2O <=> Succinate + NADPH + H+ (R00714, EC 1.2.1.16, 1.2.1.79). Catalysed by succinate-semialdehyde dehydrogenase / glutarate-semialdehyde dehydrogenase: AXE84_02560.
  Oxaloacetate <=> Phosphoenolpyruvate. GTP + Oxaloacetate <=> GDP + Phosphoenolpyruvate + CO2 (R00431, EC 4.1.1.32). Catalysed by phosphoenolpyruvate carboxykinase (GTP): AXE84_03210.
  Oxaloacetate <=> Phosphoenolpyruvate. ITP + Oxaloacetate <=> IDP + Phosphoenolpyruvate + CO2 (R00726, EC 4.1.1.32). Catalysed by phosphoenolpyruvate carboxykinase (GTP): AXE84_03210.
  L-Glutamate <=> 2-Oxoglutarate. L-Glutamate + NAD+ + H2O <=> 2-Oxoglutarate + Ammonia + NADH + H+ (R00243, EC 1.4.1.3). Catalysed by glutamate dehydrogenase (NAD(P)+): AXE84_02555.
  2-Oxoglutarate <=> Succinyl-CoA. 2-Oxoglutarate + CoA + NAD+ <=> Succinyl-CoA + CO2 + NADH + H+ (R08549, EC 1.2.1.105). Catalysed by dihydrolipoyl dehydrogenase: AXE84_10455; multifunctional 2-oxoglutarate metabolism enzyme: kgd (AXE84_08290).
  4-Aminobutanoate <=> Succinate semialdehyde. 4-Aminobutanoate + 2-Oxoglutarate <=> Succinate semialdehyde + L-Glutamate (R01648, EC 2.6.1.19). Catalysed by 4-aminobutyrate aminotransferase / (S)-3-amino-2-methylpropionate transaminase / 5-aminovalerate transaminase: AXE84_02550.
  L-Glutamate <=> L-Glutamyl-tRNA(Glu). tRNA(Glu) + L-Glutamate + ATP <=> L-Glutamyl-tRNA(Glu) + Diphosphate + AMP (R05578, EC 6.1.1.17). Catalysed by glutamyl-tRNA synthetase: AXE84_00450.
  L-Glutamyl-tRNA(Glu) <=> (S)-4-Amino-5-oxopentanoate. L-Glutamyl-tRNA(Glu) + NADPH + H+ <=> (S)-4-Amino-5-oxopentanoate + tRNA(Glu) + NADP+ (R04109, EC 1.2.1.70). Catalysed by glutamyl-tRNA reductase: AXE84_03950.
  (S)-4-Amino-5-oxopentanoate <=> 5-Aminolevulinate. 5-Aminolevulinate <=> (S)-4-Amino-5-oxopentanoate (R02272, EC 5.4.3.8). Catalysed by glutamate-1-semialdehyde 2,1-aminomutase: AXE84_03980.
  5-Aminolevulinate <=> Porphobilinogen. 2 5-Aminolevulinate <=> Porphobilinogen + 2 H2O (R00036, EC 4.2.1.24). Catalysed by porphobilinogen synthase: AXE84_03975.
  Porphobilinogen <=> Hydroxymethylbilane. 4 Porphobilinogen + H2O <=> Hydroxymethylbilane + 4 Ammonia (R00084, EC 2.5.1.61). Catalysed by hydroxymethylbilane synthase: AXE84_03965.
  Hydroxymethylbilane <=> Uroporphyrinogen III. Hydroxymethylbilane <=> Uroporphyrinogen III + H2O (R03165, EC 4.2.1.75). Catalysed by uroporphyrinogen-III synthase: AXE84_03970.
  Uroporphyrinogen III <=> Precorrin 2. 2 S-Adenosyl-L-methionine + Uroporphyrinogen III <=> 2 S-Adenosyl-L-homocysteine + Precorrin 2 (R03194, EC 2.1.1.107). Catalysed by uroporphyrin-III C-methyltransferase: AXE84_09020.
  3-Phospho-D-glycerate <=> 3-Phosphonooxypyruvate. 3-Phospho-D-glycerate + NAD+ <=> 3-Phosphonooxypyruvate + NADH + H+ (R01513, EC 1.1.1.95). Catalysed by D-3-phosphoglycerate dehydrogenase / 2-oxoglutarate reductase: AXE84_05160.
  D-Fructose 6-phosphate <=> D-Fructose 1,6-bisphosphate. Diphosphate + D-Fructose 6-phosphate <=> Orthophosphate + D-Fructose 1,6-bisphosphate (R00764, EC 2.7.1.90). Catalysed by diphosphate-dependent phosphofructokinase: AXE84_11810; ATP-dependent phosphofructokinase / diphosphate-dependent phosphofructokinase: AXE84_11085.
  D-Ribose 5-phosphate <=> 5-Phospho-alpha-D-ribose 1-diphosphate. ATP + D-Ribose 5-phosphate <=> AMP + 5-Phospho-alpha-D-ribose 1-diphosphate (R01049, EC 2.7.6.1). Catalysed by ribose-phosphate pyrophosphokinase: AXE84_06490.
  L-Serine <=> O-Acetyl-L-serine. L-Serine + Acetyl-CoA <=> O-Acetyl-L-serine + CoA (R00586, EC 2.3.1.30). Catalysed by serine O-acetyltransferase: AXE84_08850.
  Hydrogen sulfide + O-Acetyl-L-serine <=> Acetate + L-Cysteine. O-Acetyl-L-serine + Hydrogen sulfide <=> L-Cysteine + Acetate (R00897, EC 2.5.1.47). Catalysed by cysteine synthase: AXE84_08855.
  L-Serine <=> 5,10-Methylenetetrahydromethanopterin. L-Serine + 5,6,7,8-Tetrahydromethanopterin <=> 5,10-Methylenetetrahydromethanopterin + Glycine + H2O (R09099, EC 2.1.2.1). Catalysed by glycine hydroxymethyltransferase: AXE84_01315.
  2-Phospho-D-glycerate <=> 3-Phospho-D-glycerate (R01518, EC 5.4.2.11). Catalysed by 2,3-bisphosphoglycerate-dependent phosphoglycerate mutase: gpmA (AXE84_03535).
  alpha-D-Glucose 6-phosphate <=> beta-D-Fructose 6-phosphate (R02740, EC 5.3.1.9). Catalysed by glucose-6-phosphate isomerase: AXE84_11225.
  L-Aspartate 4-semialdehyde <=> (2S,4S)-4-Hydroxy-2,3,4,5-tetrahydrodipicolinate. L-Aspartate 4-semialdehyde + Pyruvate <=> (2S,4S)-4-Hydroxy-2,3,4,5-tetrahydrodipicolinate + H2O (R10147, EC 4.3.3.7). Catalysed by 4-hydroxy-tetrahydrodipicolinate synthase: AXE84_00650, AXE84_09525.
  Urea <=> HCO3- + Ammonia. Urea + 2 H2O <=> HCO3- + 2 Ammonia (R13420, EC 3.5.1.5). Catalysed by urease subunit alpha: ureC (AXE84_01385); urease subunit beta: AXE84_01380; urease subunit gamma: AXE84_01375.
  Ammonia <=> L-Glutamine. ATP + L-Glutamate + Ammonia <=> ADP + Orthophosphate + L-Glutamine (R00253, EC 6.3.1.2). Catalysed by glutamine synthetase: AXE84_10380, AXE84_10410.
  O-Succinyl-L-homoserine + Hydrogen sulfide <=> L-Homocysteine + Succinate (R01288, EC 2.5.1.48). Catalysed by cystathionine gamma-synthase: AXE84_04560.
  Thiosulfate <=> Sulfite. Thiosulfate + Cyanide ion <=> Sulfite + Thiocyanate (R01931, EC 2.8.1.1). Catalysed by thiosulfate sulfurtransferase: AXE84_11785.
  Carbamoyl phosphate <=> Ammonia + CO2. ATP + Ammonia + HCO3- <=> ADP + Carbamoyl phosphate + H2O (R00150, EC 2.7.2.2). Catalysed by carbamate kinase: AXE84_10920.
  D-Glucose 1-phosphate <=> UDP-glucose. UTP + D-Glucose 1-phosphate <=> Diphosphate + UDP-glucose (R00289, EC 2.7.7.9). Catalysed by UTP--glucose-1-phosphate uridylyltransferase: AXE84_11345.
  UDP-glucose <=> UDP-glucuronate. UDP-glucose + H2O + 2 NAD+ <=> UDP-glucuronate + 2 NADH + 2 H+ (R00286, EC 1.1.1.22). Catalysed by UDPglucose 6-dehydrogenase: AXE84_00055, AXE84_09130.
  O-Phospho-L-serine <=> L-Serine. O-Phospho-L-serine + H2O <=> L-Serine + Orthophosphate (R00582, EC 3.1.3.3). Catalysed by phosphoserine phosphatase: AXE84_11905.
  D-Fructose 1-phosphate <=> Glycerone phosphate. D-Fructose 1-phosphate <=> Glycerone phosphate + D-Glyceraldehyde (R02568, EC 4.1.2.13). Catalysed by fructose-bisphosphate aldolase, class II: AXE84_03280.
  alpha-D-Glucose <=> beta-D-Glucose (R01602, EC 5.1.3.3). Catalysed by aldose 1-epimerase: AXE84_01680.
  beta-D-Glucose <=> beta-D-Glucose 6-phosphate. ATP + beta-D-Glucose <=> ADP + beta-D-Glucose 6-phosphate (R01600, EC 2.7.1.2). Catalysed by glucokinase: AXE84_00015, AXE84_00645, AXE84_05260.
  beta-D-Glucose <=> beta-D-Glucose 6-phosphate. Polyphosphate + beta-D-Glucose <=> Polyphosphate + beta-D-Glucose 6-phosphate (R02187, EC 2.7.1.63). Catalysed by polyphosphate glucokinase: AXE84_01990, AXE84_06250.
  alpha-D-Glucose <=> alpha-D-Glucose 6-phosphate. ATP + alpha-D-Glucose <=> ADP + alpha-D-Glucose 6-phosphate (R01786, EC 2.7.1.2). Catalysed by glucokinase: AXE84_00015, AXE84_00645, AXE84_05260.
  alpha-D-Glucose <=> alpha-D-Glucose 6-phosphate. Polyphosphate + alpha-D-Glucose <=> Polyphosphate + alpha-D-Glucose 6-phosphate (R02189, EC 2.7.1.63). Catalysed by polyphosphate glucokinase: AXE84_01990, AXE84_06250.
  D-Glucose 1-phosphate <=> alpha-D-Glucose 6-phosphate (R00959, EC 5.4.2.2). Catalysed by phosphoglucomutase: AXE84_04355.
  myo-Inositol <=> 2,4,6/3,5-Pentahydroxycyclohexanone. myo-Inositol + NAD+ <=> 2,4,6/3,5-Pentahydroxycyclohexanone + NADH + H+ (R01183, EC 1.1.1.18). Catalysed by myo-inositol 2-dehydrogenase / D-chiro-inositol 1-dehydrogenase: AXE84_01675.
  2,4,6/3,5-Pentahydroxycyclohexanone <=> 3D-3,5/4-Trihydroxycyclohexane-1,2-dione. 2,4,6/3,5-Pentahydroxycyclohexanone <=> 3D-3,5/4-Trihydroxycyclohexane-1,2-dione + H2O (R02782, EC 4.2.1.44). Catalysed by inosose dehydratase: AXE84_01700.
  3D-3,5/4-Trihydroxycyclohexane-1,2-dione <=> 5-Deoxy-D-glucuronate. 3D-3,5/4-Trihydroxycyclohexane-1,2-dione + H2O <=> 5-Deoxy-D-glucuronate (R08603, EC 3.7.1.22). Catalysed by 3D-(3,5/4)-trihydroxycyclohexane-1,2-dione acylhydrolase (decyclizing): AXE84_01645.
  5-Deoxy-D-glucuronate <=> 2-Deoxy-5-keto-D-gluconic acid (R08503, EC 5.3.1.30). Catalysed by 5-deoxy-glucuronate isomerase: AXE84_01650.
  2-Deoxy-5-keto-D-gluconic acid <=> 2-Deoxy-5-keto-D-gluconic acid 6-phosphate. 2-Deoxy-5-keto-D-gluconic acid + ATP <=> 2-Deoxy-5-keto-D-gluconic acid 6-phosphate + ADP (R05661, EC 2.7.1.92). Catalysed by 5-dehydro-2-deoxygluconokinase: AXE84_01660.
  Benzoyl phosphate <=> Benzoate. Benzoyl phosphate + H2O <=> Benzoate + Orthophosphate (R01421, EC 3.6.1.7). Catalysed by acylphosphatase: AXE84_01285.
  L-Homoserine <=> O-Phospho-L-homoserine. ATP + L-Homoserine <=> ADP + O-Phospho-L-homoserine (R01771, EC 2.7.1.39). Catalysed by homoserine kinase: AXE84_08355.
  O-Phospho-L-homoserine <=> L-Threonine. O-Phospho-L-homoserine + H2O <=> L-Threonine + Orthophosphate (R01466, EC 4.2.3.1). Catalysed by threonine synthase: AXE84_05070.
  L-Homoserine <=> L-Aspartate 4-semialdehyde. L-Homoserine + NAD+ <=> L-Aspartate 4-semialdehyde + NADH + H+ (R01773, EC 1.1.1.3). Catalysed by homoserine dehydrogenase: AXE84_08350.
  L-Homoserine <=> L-Aspartate 4-semialdehyde. L-Homoserine + NADP+ <=> L-Aspartate 4-semialdehyde + NADPH + H+ (R01775, EC 1.1.1.3). Catalysed by homoserine dehydrogenase: AXE84_08350.
  L-Homoserine <=> O-Succinyl-L-homoserine. Succinyl-CoA + L-Homoserine <=> CoA + O-Succinyl-L-homoserine (R01777, EC 2.3.1.46). Catalysed by homoserine O-acetyltransferase/O-succinyltransferase: AXE84_02815.
  L-Rhamnulose <=> L-Rhamnulose 1-phosphate. ATP + L-Rhamnulose <=> ADP + L-Rhamnulose 1-phosphate (R03014, EC 2.7.1.5). Catalysed by rhamnulokinase: AXE84_00175.
  (S)-Lactate <=> Pyruvate. (S)-Lactate + NAD+ <=> Pyruvate + NADH + H+ (R00703, EC 1.1.1.27). Catalysed by L-lactate dehydrogenase: AXE84_00270.
  LL-2,6-Diaminoheptanedioate <=> meso-2,6-Diaminoheptanedioate (R02735, EC 5.1.1.7). Catalysed by diaminopimelate epimerase: AXE84_00305.
  meso-2,6-Diaminoheptanedioate <=> L-Lysine. meso-2,6-Diaminoheptanedioate <=> L-Lysine + CO2 (R00451, EC 4.1.1.20). Catalysed by diaminopimelate decarboxylase: AXE84_08340.
  L-Fucose <=> L-Fuculose (R03163, EC 5.3.1.25, 5.3.1.3). Catalysed by L-fucose/D-arabinose isomerase: fucI (AXE84_00180).
  L-Fuculose 1-phosphate <=> (S)-Lactaldehyde + Glycerone phosphate. L-Fuculose 1-phosphate <=> Glycerone phosphate + (S)-Lactaldehyde (R02262, EC 4.1.2.17). Catalysed by L-fuculose-phosphate aldolase: AXE84_00185.
  D-Fructose <=> D-Fructose 1-phosphate. Protein N(pi)-phospho-L-histidine + D-Fructose <=> Protein histidine + D-Fructose 1-phosphate (R03232, EC 2.7.1.202). Catalysed by fructose PTS system EIIBC or EIIC component: AXE84_03080.
  D-Allose 6-phosphate <=> D-Allulose 6-phosphate (R09030, EC 5.3.1.6). Catalysed by ribose 5-phosphate isomerase B: AXE84_06950, AXE84_06960, AXE84_08835.
  O-Phospho-L-serine <=> 3-Phosphonooxypyruvate. O-Phospho-L-serine + 2-Oxoglutarate <=> 3-Phosphonooxypyruvate + L-Glutamate (R04173, EC 2.6.1.52). Catalysed by phosphoserine aminotransferase: AXE84_05155.
  2,3,4,5-Tetrahydrodipicolinate <=> (2S,4S)-4-Hydroxy-2,3,4,5-tetrahydrodipicolinate. 2,3,4,5-Tetrahydrodipicolinate + NAD+ + H2O <=> (2S,4S)-4-Hydroxy-2,3,4,5-tetrahydrodipicolinate + NADH + H+ (R04198, EC 1.17.1.8). Catalysed by 4-hydroxy-tetrahydrodipicolinate reductase: AXE84_09515.
  2,3,4,5-Tetrahydrodipicolinate <=> (2S,4S)-4-Hydroxy-2,3,4,5-tetrahydrodipicolinate. 2,3,4,5-Tetrahydrodipicolinate + NADP+ + H2O <=> (2S,4S)-4-Hydroxy-2,3,4,5-tetrahydrodipicolinate + NADPH + H+ (R04199, EC 1.17.1.8). Catalysed by 4-hydroxy-tetrahydrodipicolinate reductase: AXE84_09515.
  2,3,4,5-Tetrahydrodipicolinate <=> N-Succinyl-2-L-amino-6-oxoheptanedioate. Succinyl-CoA + 2,3,4,5-Tetrahydrodipicolinate + H2O <=> CoA + N-Succinyl-2-L-amino-6-oxoheptanedioate (R04365, EC 2.3.1.117). Catalysed by 2,3,4,5-tetrahydropyridine-2,6-dicarboxylate N-succinyltransferase: AXE84_07225.
  N-Succinyl-LL-2,6-diaminoheptanedioate <=> N-Succinyl-2-L-amino-6-oxoheptanedioate. N-Succinyl-LL-2,6-diaminoheptanedioate + 2-Oxoglutarate <=> N-Succinyl-2-L-amino-6-oxoheptanedioate + L-Glutamate (R04475, EC 2.6.1.17). Catalysed by acetylornithine/N-succinyldiaminopimelate aminotransferase: argD (AXE84_09925).
  Chloroacetic acid <=> Glycolate. Chloroacetic acid + H2O <=> Glycolate + Hydrochloric acid (R05287, EC 3.8.1.2). Catalysed by 2-haloacid dehalogenase: AXE84_10935.
  1D-chiro-Inositol <=> 1-Keto-D-chiro-inositol. 1D-chiro-Inositol + NAD+ <=> 1-Keto-D-chiro-inositol + NADH + H+ (R09951, EC 1.1.1.369). Catalysed by myo-inositol 2-dehydrogenase / D-chiro-inositol 1-dehydrogenase: AXE84_01675.
  scyllo-Inositol <=> 2,4,6/3,5-Pentahydroxycyclohexanone. scyllo-Inositol + NADP+ <=> 2,4,6/3,5-Pentahydroxycyclohexanone + NADPH + H+ (R09954, EC 1.1.1.-). Catalysed by scyllo-inositol 2-dehydrogenase (NADP+): AXE84_01110.
  Methanesulfonic acid <=> Sulfite. Methanesulfonic acid + Reduced FMN + Oxygen <=> FMN + Sulfite + H2O + Formaldehyde (R10206, EC 1.14.14.34, 1.14.14.5). Catalysed by FMN reductase: AXE84_08365.

Other genes on the map
  AXE84_00170: fucose isomerase [K02431; EC 5.1.3.29]

Modules complete in this genome
  Pentose phosphate pathway (Pentose phosphate cycle) (M00004)
  Pentose phosphate pathway, oxidative phase, glucose-6P => ribulose-5P (M00006)
  Pentose phosphate pathway, non-oxidative phase, fructose-6P => ribose-5P (M00007)
  Phosphate acetyltransferase-acetate kinase pathway, acetyl-CoA => acetate (M00579)
